Pathway: Glycine, serine and threonine metabolism - Amycolatopsis sp. CA-230715
KEGG pathway amyz00260
Organism: Amycolatopsis sp. CA-230715 (Prokaryotes > Bacteria > Actinomycetota > Amycolatopsis)
Projected from a reference pathway through KEGG orthologs, so not all of it need apply to this organism.
Only part of this genome's gene assignments is listed here.
Class: Metabolism > Amino acid metabolism

Serine is derived from 3-phospho-D-glycerate, an intermediate of glycolysis, and glycine is derived from serine. Threonine is an essential amino acid, which animals cannot synthesize. In bacteria and plants, threonine is derived from aspartate.

## Threonine biosynthesis, aspartate => homoserine => threonine (module M00018, complete in this genome)
(1) L-Aspartate => 4-Phospho-L-aspartate. ATP + L-Aspartate <=> ADP + 4-Phospho-L-aspartate (R00480, EC 2.7.2.4). Catalysed by aspartate kinase: ask (HUW46_04761), lysC (HUW46_07422).
(2) 4-Phospho-L-aspartate => L-Aspartate 4-semialdehyde. L-Aspartate 4-semialdehyde + Orthophosphate + NADP+ <=> 4-Phospho-L-aspartate + NADPH + H+ (R02291, EC 1.2.1.11). Catalysed by aspartate-semialdehyde dehydrogenase: asd (HUW46_04762).
(3) L-Aspartate 4-semialdehyde <=> L-Homoserine. L-Homoserine + NAD+ <=> L-Aspartate 4-semialdehyde + NADH + H+ (R01773, EC 1.1.1.3). Catalysed by homoserine dehydrogenase: hom (HUW46_05944). Alternatively: L-Homoserine + NADP+ <=> L-Aspartate 4-semialdehyde + NADPH + H+ (R01775, EC 1.1.1.3). Catalysed by homoserine dehydrogenase: hom.
(4) L-Homoserine => O-Phospho-L-homoserine. ATP + L-Homoserine <=> ADP + O-Phospho-L-homoserine (R01771, EC 2.7.1.39). Catalysed by homoserine kinase: thrB (HUW46_05946).
(5) O-Phospho-L-homoserine => L-Threonine. O-Phospho-L-homoserine + H2O <=> L-Threonine + Orthophosphate (R01466, EC 4.2.3.1). Catalysed by threonine synthase: thrC_1 (HUW46_00775), thrC_2 (HUW46_05945).

## Betaine degradation, bacteria, betaine => pyruvate (module M00975, complete in this genome)
(1) Betaine => N,N-Dimethylglycine. Betaine + NADH + H+ + Oxygen <=> N,N-Dimethylglycine + NAD+ + Formaldehyde + H2O (R13016, EC 1.14.13.251). Catalysed by glycine betaine monooxygenase A: hcaE_1 (HUW46_02343), hcaE_2 (HUW46_07860).
(2) N,N-Dimethylglycine => Sarcosine. N,N-Dimethylglycine + Tetrahydrofolate + Oxygen <=> Sarcosine + 5,10-Methylenetetrahydrofolate + Hydrogen peroxide (R01564, EC 1.5.3.10). Catalysed by dimethylglycine oxidase: dmg (HUW46_05678).
(3) Sarcosine => Glycine. Sarcosine + H2O + Oxygen <=> Glycine + Formaldehyde + Hydrogen peroxide (R00610, EC 1.5.3.1). Catalysed by sarcosine oxidase: soxA_1 (HUW46_01823), soxA_2 (HUW46_05677); sarcosine oxidase, subunit alpha: soxA_3 (HUW46_08141); sarcosine oxidase, subunit beta: soxB_2 (HUW46_08139); sarcosine oxidase, subunit delta: soxD (HUW46_08140); sarcosine oxidase, subunit gamma: soxG (HUW46_08142). Alternatively: Sarcosine + Tetrahydrofolate + Oxygen <=> Glycine + 5,10-Methylenetetrahydrofolate + Hydrogen peroxide (R12967, EC 1.5.3.24). Catalysed by sarcosine oxidase, subunit alpha: soxA_3; sarcosine oxidase, subunit beta: soxB_2; sarcosine oxidase, subunit delta: soxD; sarcosine oxidase, subunit gamma: soxG.
(4) Glycine <=> L-Serine. 5,10-Methylenetetrahydrofolate + Glycine + H2O <=> Tetrahydrofolate + L-Serine (R00945, EC 2.1.2.1). Catalysed by glycine hydroxymethyltransferase: glyA2 (HUW46_01595), glyA (HUW46_04856).
(5) L-Serine => Pyruvate. L-Serine <=> Pyruvate + Ammonia (R00220, EC 4.3.1.17, 4.3.1.19). Catalysed by L-serine dehydratase: sdaB (HUW46_01593); threonine dehydratase: tdcB_1 (HUW46_00234), thadh_1 (HUW46_01873), tdcB_2 (HUW46_04728), thadh_2 (HUW46_05016), tdcB_3 (HUW46_05546).

## Ectoine biosynthesis, aspartate => ectoine (module M00033, complete in this genome)
(1) L-Aspartate => 4-Phospho-L-aspartate. Reaction R00480 (ask, lysC), as in step 1 of module M00018.
(2) 4-Phospho-L-aspartate => L-Aspartate 4-semialdehyde. Reaction R02291 (asd), as in step 2 of module M00018.
(3) L-Aspartate 4-semialdehyde => L-2,4-Diaminobutanoate. L-Glutamate + L-Aspartate 4-semialdehyde <=> 2-Oxoglutarate + L-2,4-Diaminobutanoate (R06977, EC 2.6.1.76). Catalysed by diaminobutyrate-2-oxoglutarate transaminase: ectB (HUW46_04998), dat_2 (HUW46_07421).
(4) L-2,4-Diaminobutanoate => N(gamma)-Acetyldiaminobutyrate. L-2,4-Diaminobutanoate + Acetyl-CoA <=> N(gamma)-Acetyldiaminobutyrate + CoA (R06978, EC 2.3.1.178). Catalysed by L-2,4-diaminobutyric acid acetyltransferase: ectA (HUW46_04997).
(5) N(gamma)-Acetyldiaminobutyrate => Ectoine. N(gamma)-Acetyldiaminobutyrate <=> H2O + Ectoine (R06979, EC 4.2.1.108). Catalysed by L-ectoine synthase: ectC_1 (HUW46_04999), ectC_2 (HUW46_07490).

## Betaine biosynthesis, choline => betaine (module M00555, complete in this genome)
(1) Choline => Betaine aldehyde. Choline + Oxygen <=> Betaine aldehyde + Hydrogen peroxide (R01022, EC 1.1.3.17). Catalysed by choline oxidase: codA (HUW46_00656).
(2) Betaine aldehyde => Betaine. Betaine aldehyde + NAD+ + H2O <=> Betaine + NADH + 2 H+ (R02565, EC 1.2.1.8). Catalysed by betaine-aldehyde dehydrogenase: prr_1 (HUW46_00276), gbsA (HUW46_00654), prr_2 (HUW46_02936). Alternatively: Betaine aldehyde + NADP+ + H2O <=> Betaine + NADPH + 2 H+ (R02566, EC 1.2.1.8). Catalysed by betaine-aldehyde dehydrogenase: prr_1, gbsA, prr_2. Alternatively: Betaine aldehyde + Oxygen + H2O <=> Betaine + Hydrogen peroxide (R08211, EC 1.1.3.17). Catalysed by choline oxidase: codA.

## Serine biosynthesis, glycerate-3P => serine (module M00020, complete in this genome)
(1) 3-Phospho-D-glycerate <=> 3-Phosphonooxypyruvate. 3-Phospho-D-glycerate + NAD+ <=> 3-Phosphonooxypyruvate + NADH + H+ (R01513, EC 1.1.1.95). Catalysed by D-3-phosphoglycerate dehydrogenase / 2-oxoglutarate reductase: serA (HUW46_01420), pdxB (HUW46_04918).
(2) 3-Phosphonooxypyruvate <=> O-Phospho-L-serine. O-Phospho-L-serine + 2-Oxoglutarate <=> 3-Phosphonooxypyruvate + L-Glutamate (R04173, EC 2.6.1.52). Catalysed by phosphoserine aminotransferase: serC (HUW46_05148).
(3) O-Phospho-L-serine => L-Serine. O-Phospho-L-serine + H2O <=> L-Serine + Orthophosphate (R00582, EC 3.1.3.3). Catalysed by phosphoserine phosphatase: serB2 (HUW46_06019).

## Glycine cleavage system (module M00621, complete in this genome)
(1) Glycine + Lipoylprotein <=> [Protein]-S8-aminomethyldihydrolipoyllysine + CO2 (R03425, EC 1.4.4.2). Catalysed by glycine cleavage system P protein (glycine dehydrogenase): gcvP (HUW46_01598).
(2) [Protein]-S8-aminomethyldihydrolipoyllysine + Tetrahydrofolate <=> Dihydrolipoylprotein + 5,10-Methylenetetrahydrofolate + Ammonia (R04125, EC 2.1.2.10). Catalysed by glycine cleavage system T protein (aminomethyltransferase): gcvT_1 (HUW46_01597).
(3) Dihydrolipoylprotein => Lipoylprotein. Dihydrolipoylprotein + NAD+ <=> Lipoylprotein + NADH + H+ (R03815, EC 1.8.1.4). Catalysed by dihydrolipoyl dehydrogenase: pdhD (HUW46_06599), lpdC (HUW46_06826).
(4) From the substrate of step 2: Glycine + Tetrahydrofolate => Ammonia + 5,10-Methylenetetrahydrofolate. Glycine + Tetrahydrofolate + NAD+ <=> 5,10-Methylenetetrahydrofolate + Ammonia + CO2 + NADH + H+ (R01221, EC 1.4.1.27). Catalysed by glycine cleavage system P protein (glycine dehydrogenase): gcvP; dihydrolipoyl dehydrogenase: pdhD, lpdC; glycine cleavage system T protein (aminomethyltransferase): gcvT_1; glycine cleavage system H protein: gcvH_1 (HUW46_01596), gcvH_2 (HUW46_08982).

## Further reactions
L-Serine + L-Homocysteine => L-Cystathionine. L-Serine + L-Homocysteine <=> L-Cystathionine + H2O (R01290, EC 4.2.1.22). Catalysed by cystathionine beta-synthase: cysK (HUW46_01279), cbs (HUW46_05540).
Ectoine => 5-Hydroxyectoine. Ectoine + 2-Oxoglutarate + Oxygen <=> 5-Hydroxyectoine + Succinate + CO2 (R08050, EC 1.14.11.55). Catalysed by ectoine hydroxylase: ectD (HUW46_05000).
L-Threonine <=> Glycine. L-Threonine <=> Glycine + Acetaldehyde (R00751, EC 4.1.2.48). Catalysed by threonine aldolase: ltaA (HUW46_04260).
Glycine => Glyoxylate. Glycine + H2O + Oxygen <=> Glyoxylate + Ammonia + Hydrogen peroxide (R00366, EC 1.4.3.3). Catalysed by D-amino-acid oxidase: aao_1 (HUW46_00221), aao_2 (HUW46_08167).
Sarcosine => Betaine. 2 S-Adenosyl-L-methionine + Sarcosine <=> 2 S-Adenosyl-L-homocysteine + Betaine (R10061, EC 2.1.1.157). Catalysed by glycine/sarcosine/dimethylglycine N-methyltransferase: HUW46_08206.
Aminoacetone => Methylglyoxal. Aminoacetone + H2O + Oxygen <=> Methylglyoxal + Ammonia + Hydrogen peroxide (R02529, EC 1.4.3.21, 1.4.3.4). Catalysed by monoamine oxidase: aofH_1 (HUW46_07231), aofH_2 (HUW46_08259); primary-amine oxidase: HUW46_08821.
Glycine => Guanidinoacetate. L-Arginine + Glycine <=> L-Ornithine + Guanidinoacetate (R00565, EC 2.1.4.1). Catalysed by glycine amidinotransferase: strB1 (HUW46_08272).
Glycine <=> L-Allothreonine. L-Allothreonine <=> Glycine + Acetaldehyde (R06171, EC 4.1.2.48). Catalysed by threonine aldolase: ltaA.
L-Allothreonine => L-2-Amino-3-oxobutanoic acid. L-Allothreonine + NADP+ <=> L-2-Amino-3-oxobutanoic acid + NADPH + H+ (R10851, EC 1.1.1.381). Catalysed by 3-hydroxy acid dehydrogenase / malonic semialdehyde reductase: ydfG (HUW46_05241).
Glycine => N,N-Dimethylglycine. 2 S-Adenosyl-L-methionine + Glycine <=> 2 S-Adenosyl-L-homocysteine + N,N-Dimethylglycine (R10060, EC 2.1.1.156). Catalysed by glycine/sarcosine/dimethylglycine N-methyltransferase: HUW46_08206.
L-Threonine => 2-Oxobutanoate. L-Threonine <=> 2-Oxobutanoate + Ammonia (R00996, EC 4.3.1.19). Catalysed by threonine dehydratase: tdcB_1, thadh_1, tdcB_2, thadh_2, tdcB_3.
L-Serine <=> D-Serine (R00589, EC 5.1.1.10). Catalysed by amino-acid racemase: ygeA (HUW46_08864).
L-Serine => L-Cysteine. L-Serine + Hydrogen sulfide <=> L-Cysteine + H2O (R00891, EC 4.2.1.22). Catalysed by cystathionine beta-synthase: cysK, cbs.
L-Serine => L-Tryptophan. L-Serine + Indoleglycerol phosphate <=> L-Tryptophan + D-Glyceraldehyde 3-phosphate + H2O (R02722, EC 4.2.1.20). Catalysed by tryptophan synthase alpha chain: trpA_1 (HUW46_06615), trpA_2 (HUW46_07489); tryptophan synthase beta chain: trpB_2 (HUW46_07493).
D-Glycerate => 2-Phospho-D-glycerate. D-Glycerate + ATP <=> 2-Phospho-D-glycerate + ADP (R08572, EC 2.7.1.165). Catalysed by glycerate 2-kinase: garK (HUW46_00142).
2-Phospho-D-glycerate <=> 3-Phospho-D-glycerate (R01518, EC 5.4.2.11). Catalysed by 2,3-bisphosphoglycerate-dependent phosphoglycerate mutase: gpmA_1 (HUW46_03330).

## Modules complete in this genome
Serine biosynthesis, glycerate-3P => serine (M00020)
Ectoine biosynthesis, aspartate => ectoine (M00033)
Threonine biosynthesis, aspartate => homoserine => threonine (M00018)
Betaine biosynthesis, choline => betaine (M00555)
Glycine cleavage system (M00621)
Betaine degradation, bacteria, betaine => pyruvate (M00975)
